Cardiolipin Biosynthesis CL(i-15:0/i-15:0/18:2(9Z,11Z)/24:0) (PW539343)

Organism: Mus musculus
Category: Metabolic
Propagated by homology from PW450951

Summary
Cardiolipin (CL) is an important component of the inner mitochondrial membrane where it constitutes about 20% of the total lipid composition. It is essential for the optimal function of numerous enzymes that are involved in mitochondrial energy metabolism (Wikipedia). Cardiolipin biosynthesis occurs mainly in the mitochondria, but there also exists an alternative synthesis route for CDP-diacylglycerol that takes place in the endoplasmic reticulum. This second route may supplement this pathway. All membrane-localized enzymes are coloured dark green in the image. First, dihydroxyacetone phosphate (or glycerone phosphate) from glycolysis is used by the cytosolic enzyme glycerol-3-phosphate dehydrogenase [NAD(+)] to synthesize sn-glycerol 3-phosphate. Second, the mitochondrial outer membrane enzyme glycerol-3-phosphate acyltransferase esterifies an acyl-group to the sn-1 position of sn-glycerol 3-phosphate to form 1-acyl-sn-glycerol 3-phosphate (lysophosphatidic acid or LPA). Third, the enzyme 1-acyl-sn-glycerol-3-phosphate acyltransferase converts LPA into phosphatidic acid (PA or 1,2-diacyl-sn-glycerol 3-phosphate) by esterifying an acyl-group to the sn-2 position of the glycerol backbone. PA is then transferred to the inner mitochondrial membrane to continue cardiolipin synthesis. Fourth, magnesium-dependent phosphatidate cytidylyltransferase catalyzes the conversion of PA into CDP-diacylglycerol. Fifth, CDP-diacylglycerol--glycerol-3-phosphate 3-phosphatidyltransferase synthesizes phosphatidylglycerophosphate (PGP). Sixth, phosphatidylglycerophosphatase and protein-tyrosine phosphatase dephosphorylates PGP to form phosphatidylglycerol (PG). Last, cardiolipin synthase catalyzes the synthesis of cardiolipin by transferring a phosphatidyl group from a second CDP-diacylglycerol to PG. It requires a divalent metal cation cofactor.

Reactions among these elements
1. Dihydroxyacetone phosphate + NADH => Glycerol 3-phosphate + NAD; catalyst: Glycerol-3-phosphate dehydrogenase [NAD(+)], cytoplasmic (Gpd1)
2. Isopentadecanoyl-CoA + Glycerol 3-phosphate => Coenzyme A + LysoPA(i-15:0/0:0); catalyst: Glycerol-3-phosphate acyltransferase

Proteins
Glycerol-3-phosphate dehydrogenase [NAD(+)], cytoplasmic (Gpd1, P13707); Glycerol-3-phosphate dehydrogenase [NAD(+)], cytoplasmic (Gpd1, Q5DTS5); 1-Acyl-sn-glycerol-3-phosphate acyltransferase epsilon (Agpat5, Q9D1E8); 1-acyl-sn-glycerol-3-phosphate acyltransferase epsilon (Agpat5, Q8CGN6); Phosphatidate cytidylyltransferase 2 (Cds2, Q99L43); Phosphatidate cytidylyltransferase 2 (Cds2, Q6NSU1); CDP-diacylglycerol--glycerol-3-phosphate 3-phosphatidyltransferase, mitochondrial (Pgs1, Q8BHF7); CDP-diacylglycerol--glycerol-3-phosphate 3-phosphatidyltransferase, mitochondrial (Pgs1, Q8R4R7); Phosphatidylglycerophosphatase and protein-tyrosine phosphatase 1 (Ptpmt1, Q66GT5); Phosphatidylglycerophosphatase and protein-tyrosine phosphatase 1 (Ptpmt1, Q9D622); Glycerol-3-phosphate acyltransferase; Cardiolipin synthase

Genes in the diagram
Gpam, Crls1

Metabolites
CDP-DG(i-15:0/i-15:0); Coenzyme A; Cytidine monophosphate; Cytidine triphosphate; Dihydroxyacetone phosphate; Glycerol 3-phosphate; Hydrogen Ion; Isopentadecanoyl-CoA; LysoPA(i-15:0/0:0); NAD; NADH; PA(i-15:0/i-15:0); PG(16:0/16:0); Phosphate; Pyrophosphate; Water